One subsystem of SRR9220386.asm1 (Gibbons-Lab/2021_microbiome_course_data), a genome-scale metabolic model of an organism or community that the file does not name: 4 reactions and 1 gene.
The model file names no subsystems; reactions are grouped by the subsystem or pathway that their identifiers have in BiGG, VMH, KEGG or MetaCyc, so a group may be only a fragment of its pathway.

1. Betaine-aldehyde dehydrogenase, EC 1.2.1.8
   Betaine aldehyde + H2O + Nicotinamide adenine dinucleotide phosphate => Glycine betaine + 2 H+ + Nicotinamide adenine dinucleotide phosphate - reduced  (cytosol)
   Genes: k141_60_4

2. Glycine betaine demethylase
   Glycine betaine + H2O + O2 => N,N-Dimethylglycine + Formaldehyde + Hydrogen peroxide  (cytosol)

3. Dimethylglycine dehydrogenase
   N,N-Dimethylglycine + H2O + Nicotinamide adenine dinucleotide <=> Formaldehyde + H+ + Nicotinamide adenine dinucleotide - reduced + Sarcosine  (cytosol)

4. Gamma glutamyl gamma aminobutyric acid dehydrogenase
   Gamma-glutamyl-gamma-butyraldehyde + H2O + Nicotinamide adenine dinucleotide <=> Gamma-glutamyl-gamma aminobutyric acid + 2 H+ + Nicotinamide adenine dinucleotide - reduced  (cytosol)

Subsystem: Alternate Carbon and Nitrogen source, Amines and Polyamines Metabolism